Cardiolipin Biosynthesis CL(15:1(9Z)/15:1(9Z)/15:1(9Z)/27:1(11Z)) (PW012227)

Organism: Saccharomyces cerevisiae S288C
Source: YMDB

Proteins:
Probable 1-acyl-sn-glycerol-3-phosphate acyltransferase (SLC1, YDL052C, P33333); Glycerol-3-phosphate O-acyltransferase 1 (GPT1, YBL011W, P32784); Glycerol-3-phosphate O-acyltransferase 2 (GPT2, YKR067W, P36148); Lysophospholipid acyltransferase (ALE1, YOR175C, Q08548); CDP-diacylglycerol--glycerol-3-phosphate 3-phosphatidyltransferase (PGS1, YCL004W, P25578); Phosphatidate cytidylyltransferase (CDS1, YBR029C, P38221); Cardiolipin synthase (CRD1, YDL142C, Q07560); Lipase 5 (TGL5, YOR081C, Q12043); Lipase 4 (TGL4, YKR089C, P36165); Phosphatidylglycerophosphatase GEP4, mitochondrial (GEP4, YHR100C, P38812); Taz1p (N1NWI7); Cld1p (N1P9W4); Mitochondrial distribution and morphology protein 35 (MDM35, YKL053C-A, O60200); Mitochondrial distribution and morphology protein 10 (MDM10, YAL010C, P18409); Maintenance of mitochondrial morphology protein 1 (MMM1, YLL006W, P41800); Mitochondrial distribution and morphology protein 34 (MDM34, YGL219C, P53083); Phosphatidate cytidylyltransferase, mitochondrial (TAM41, YGR046W, P53230); Protein UPS1, mitochondrial (UPS1, YLR193C, Q05776); Lysophosphatidic acid:oleoyl-CoA acyltransferase 1 (LOA1, YPR139C, Q06508); Mitochondrial distribution and morphology protein 12 (MDM12, YOL009C, Q92328)

Metabolites:
Coenzyme A; Glycerol 3-phosphate; Pyrophosphate; LPA(16:0/0:0); Cytidine triphosphate; Palmityl-CoA; Dihydroxyacetone phosphate; Cytidine monophosphate; NADPH; NADP; hexadec-2-enoyl-CoA; palmitoyl-CoA; hydron; water; phosphate; PA(16:0/16:1(9Z)); CL(15:1(9Z)/15:1(9Z)/15:1(9Z)/27:1(11Z)); 1-MLCL(0:0/15:1(9Z)/15:1(9Z)/15:1(9Z)); 2-MLCL(15:1(9Z)/15:1(9Z)/15:1(9Z)/0:0); CDP-DG(15:1(9Z)/15:1(9Z)); CDP-DG(15:1(9Z)/27:1(11Z)); PA(15:1(9Z)/15:1(9Z)); PGP(15:1(9Z)/15:1(9Z)); PG(15:1(9Z)/15:1(9Z)); Glycerone phosphate

Reactions of these enzymes among the pathway's metabolites:
1. PA(15:1(9Z)/15:1(9Z)) + Hydrogen Ion + Cytidine triphosphate => Pyrophosphate + CDP-DG(15:1(9Z)/15:1(9Z)); enzyme: Phosphatidate cytidylyltransferase (CDS1), Phosphatidate cytidylyltransferase, mitochondrial (TAM41)
2. CDP-DG(15:1(9Z)/15:1(9Z)) + Glycerol 3-phosphate => PGP(15:1(9Z)/15:1(9Z)) + Hydrogen Ion + Cytidine monophosphate; enzyme: CDP-diacylglycerol--glycerol-3-phosphate 3-phosphatidyltransferase (PGS1)
3. PGP(15:1(9Z)/15:1(9Z)) + Water => Phosphate + PG(15:1(9Z)/15:1(9Z)); enzyme: Phosphatidylglycerophosphatase GEP4, mitochondrial (GEP4)
4. PG(15:1(9Z)/15:1(9Z)) + CDP-DG(15:1(9Z)/27:1(11Z)) => Cytidine monophosphate + Hydrogen Ion + CL(15:1(9Z)/15:1(9Z)/15:1(9Z)/27:1(11Z)); enzyme: Cardiolipin synthase (CRD1)
5. CL(15:1(9Z)/15:1(9Z)/15:1(9Z)/27:1(11Z)) => 1-MLCL(0:0/15:1(9Z)/15:1(9Z)/15:1(9Z)); enzyme: Cld1p (N1P9W4)
6. 2-MLCL(15:1(9Z)/15:1(9Z)/15:1(9Z)/0:0) => CL(15:1(9Z)/15:1(9Z)/15:1(9Z)/27:1(11Z)); enzyme: Taz1p (N1NWI7)